Pathway: Biosynthesis of secondary metabolites - Nicotiana tomentosiformis (part 3 of 5)
KEGG pathway nto01110
Organism: Nicotiana tomentosiformis (Eukaryotes > Plants > Eudicots > Nightshade family)
Derived from the reference map by orthology, which does not show that the pathway is active here.

[Mugineic acid biosynthesis, methionine => 3-epihydroxymugineic acid (module M00953, partly present)]
Step 4: 3''-Deamino-3''-oxonicotianamine <=> 2'-Deoxymugineic acid. 2'-Deoxymugineic acid + NAD+ <=> 3''-Deamino-3''-oxonicotianamine + NADH + H+ (R07141, EC 1.1.1.285). Catalysed by 3''-deamino-3''-oxonicotianamine reductase: 104092106, 104103537. Alternatively: 2'-Deoxymugineic acid + NADP+ <=> 3''-Deamino-3''-oxonicotianamine + NADPH + H+ (R07142, EC 1.1.1.285). Catalysed by 3''-deamino-3''-oxonicotianamine reductase: 104092106, 104103537.
Step 5: 2'-Deoxymugineic acid <=> Mugineic acid. Reaction R07185. No gene is listed for this step.
Step 6: Mugineic acid <=> 3-Epihydroxymugineic acid. Reaction R07186. No gene is listed for this step.
Step 7: From the product of step 4: 2'-Deoxymugineic acid <=> 3-Epihydroxy-2'-deoxymugineic acid. Reaction R07187. No gene is listed for this step.
Step 8: 3-Epihydroxy-2'-deoxymugineic acid <=> 3-Epihydroxymugineic acid. Reaction R12826. No gene is listed for this step.

[Phenylalanine biosynthesis, chorismate => phenylpyruvate => phenylalanine (module M00024, partly present)]
Step 1: Chorismate <=> Prephenate. Reaction R01715 (104106309, 104106992), as in step 1 of module M00040.
Step 2: Prephenate <=> Phenylpyruvate. Prephenate <=> Phenylpyruvate + H2O + CO2 (R01373, EC 4.2.1.51, 4.2.1.91). Catalysed by arogenate/prephenate dehydratase: 104098183, 104100726, 104110166, 104116288.
Step 3: Phenylpyruvate <=> L-Phenylalanine. L-Phenylalanine + 2-Oxoglutarate <=> Phenylpyruvate + L-Glutamate (R00694, EC 2.6.1.1, 2.6.1.5, 2.6.1.9). Catalysed by aspartate aminotransferase, chloroplastic: 104111195; tyrosine aminotransferase: 104104119, 104104136, 104104148, 104108282, 104119618; histidinol-phosphate aminotransferase: 104105751; aspartate aminotransferase, cytoplasmic: 104091393, 104109843; aspartate aminotransferase, mitochondrial: 104090398, 104115756; bifunctional aspartate aminotransferase and glutamate/aspartate-prephenate aminotransferase: 104111606.

[Flavanone biosynthesis, p-coumaroyl-CoA => liquiritigenin (module M00940, partly present)]
Step 1: p-Coumaroyl-CoA <=> Isoliquiritigenin. p-Coumaroyl-CoA + 3 Malonyl-CoA + NADPH + H+ <=> Isoliquiritigenin + 4 CoA + 3 CO2 + NADP+ + H2O (R06568, EC 2.3.1.170). Catalysed by chalcone synthase: 104102692, 104102693, 104109127, 104111718.
Step 2: Isoliquiritigenin <=> Liquiritigenin (R06556, EC 5.5.1.6). Catalysed by chalcone isomerase: 104084789, 104117823.

[Further reactions]
- trans,trans-Farnesyl diphosphate <=> Presqualene diphosphate. 2 trans,trans-Farnesyl diphosphate <=> Diphosphate + Presqualene diphosphate (R00702, EC 2.5.1.21). Catalysed by farnesyl-diphosphate farnesyltransferase: 104088294, 104090848, 104111326, 104121410.
- Presqualene diphosphate <=> Squalene. Presqualene diphosphate + NADPH + H+ <=> Diphosphate + Squalene + NADP+ (R02872, EC 2.5.1.21). Catalysed by farnesyl-diphosphate farnesyltransferase: 104088294, 104090848, 104111326, 104121410.
- Squalene <=> (S)-2,3-Epoxysqualene. Squalene + Oxygen + [Reduced NADPH---hemoprotein reductase] <=> (S)-2,3-Epoxysqualene + [Oxidized NADPH---hemoprotein reductase] + H2O (R02874, EC 1.14.14.17). Catalysed by squalene monooxygenase: 104103362, 104113280, 104115212.
- Lanosterol <=> 4,4-Dimethyl-5alpha-cholesta-8,14,24-trien-3beta-ol. Lanosterol + 3 [Reduced NADPH---hemoprotein reductase] + 3 Oxygen <=> 4,4-Dimethyl-5alpha-cholesta-8,14,24-trien-3beta-ol + Formate + 3 [Oxidized NADPH---hemoprotein reductase] + 4 H2O (R05640, EC 1.14.14.154). Catalysed by sterol 14alpha-demethylase: 104096055.
- 4,4-Dimethyl-5alpha-cholesta-8,14,24-trien-3beta-ol <=> 14-Demethyllanosterol. 14-Demethyllanosterol + NADP+ <=> 4,4-Dimethyl-5alpha-cholesta-8,14,24-trien-3beta-ol + NADPH + H+ (R05639, EC 1.3.1.70). Catalysed by Delta14-sterol reductase: 104105479.
- Zymosterol <=> Fecosterol. S-Adenosyl-L-methionine + Zymosterol <=> S-Adenosyl-L-homocysteine + Fecosterol (R04427, EC 2.1.1.41). Catalysed by sterol 24-C-methyltransferase: 104104807, 104117345, 104120777.
- Vindoline + Catharanthine <=> 3',4'-Anhydrovinblastine (R05858). Catalysed by peroxidase PRX1: 104084573, 104084580, 104084590.
- Isopentenyl phosphate <=> Isopentenyl diphosphate. ATP + Isopentenyl phosphate <=> ADP + Isopentenyl diphosphate (R10093, EC 2.7.4.26). Catalysed by isopentenyl phosphate kinase: 104108659.
- (S)-2,3-Epoxysqualene <=> beta-Amyrin (R06469, EC 5.4.99.39). Catalysed by beta-amyrin synthase: 104088725, 104106203.
- beta-Amyrin <=> Oleanolic acid. beta-Amyrin + 3 Oxygen + 3 [Reduced NADPH---hemoprotein reductase] <=> Oleanolic acid + 3 [Oxidized NADPH---hemoprotein reductase] + 4 H2O (R10924, EC 1.14.14.126). Catalysed by beta-amyrin 28-monooxygenase: 104088247, 104093962, 104096561, 104103477, 104112260, 104112489.
- (+)-Pinoresinol <=> Lariciresinol. Lariciresinol + NADP+ <=> (+)-Pinoresinol + NADPH + H+ (R10225, EC 1.23.1.1). Catalysed by pinoresinol/lariciresinol reductase: 104085289, 104092562, 104092564.
- Lariciresinol <=> Secoisolariciresinol. Secoisolariciresinol + NADP+ <=> Lariciresinol + NADPH + H+ (R10226, EC 1.23.1.2). Catalysed by pinoresinol/lariciresinol reductase: 104085289, 104092562, 104092564.
- 4-Hydroxybenzoate + all-trans-Polyprenyl diphosphate <=> 4-Hydroxy-3-polyprenylbenzoate. all-trans-Polyprenyl diphosphate + 4-Hydroxybenzoate <=> 4-Hydroxy-3-polyprenylbenzoate + Diphosphate (R05000, EC 2.5.1.39). Catalysed by 4-hydroxybenzoate polyprenyltransferase: 104090133.
- 2-Methoxy-6-all-trans-polyprenyl-1,4-benzoquinol <=> 5-Methoxy-2-methyl-3-(all-trans-polyprenyl)benzene-1,4-diol. S-Adenosyl-L-methionine + 2-Methoxy-6-all-trans-polyprenyl-1,4-benzoquinol <=> S-Adenosyl-L-homocysteine + 5-Methoxy-2-methyl-3-(all-trans-polyprenyl)benzene-1,4-diol (R09737, EC 2.1.1.201). Catalysed by 2-methoxy-6-polyprenyl-1,4-benzoquinol methylase: 104111408.
- 3,4-Dihydroxy-L-phenylalanine <=> 4,5-seco-Dopa. 3,4-Dihydroxy-L-phenylalanine + Oxygen <=> 4,5-seco-Dopa (R08836, EC 1.13.11.-). Catalysed by 4,5-DOPA dioxygenase extradiol: 104104611.
- Indoleglycerol phosphate <=> Indole. Indoleglycerol phosphate <=> Indole + D-Glyceraldehyde 3-phosphate (R02340, EC 4.2.1.20). Catalysed by tryptophan synthase alpha chain: 104089589; tryptophan synthase beta chain: 104103411, 104121701; tryptophan synthase beta chain: 104109861.
- Formononetin <=> 2'-Hydroxyformononetin. Formononetin + [Reduced NADPH---hemoprotein reductase] + Oxygen <=> 2'-Hydroxyformononetin + [Oxidized NADPH---hemoprotein reductase] + H2O (R06560, EC 1.14.14.89, 1.14.14.90). Catalysed by isoflavone/4'-methoxyisoflavone 2'-hydroxylase: 104120546.
- Canthaxanthin <=> Phoenicoxanthin. Canthaxanthin + 2 Reduced ferredoxin + H+ + Oxygen <=> Phoenicoxanthin + 2 Oxidized ferredoxin + H2O (R07568, EC 1.14.15.24). Catalysed by beta-carotene 3-hydroxylase: 104084745, 104089002.
- Phoenicoxanthin <=> Astaxanthin. Phoenicoxanthin + 2 Reduced ferredoxin + H+ + Oxygen <=> Astaxanthin + 2 Oxidized ferredoxin + H2O (R07572, EC 1.14.15.24). Catalysed by beta-carotene 3-hydroxylase: 104084745, 104089002.
- L-Arogenate <=> L-Phenylalanine. L-Arogenate <=> L-Phenylalanine + H2O + CO2 (R00691, EC 4.2.1.51, 4.2.1.91). Catalysed by arogenate/prephenate dehydratase: 104098183, 104100726, 104110166, 104116288.
- L-Glutamate + L-Cysteine => gamma-L-Glutamyl-L-cysteine. ATP + L-Glutamate + L-Cysteine <=> ADP + Orthophosphate + gamma-L-Glutamyl-L-cysteine (R00894, EC 6.3.2.2). Catalysed by glutamate---cysteine ligase: 104110229.
- beta-Sitosterol <=> Stigmasterol. beta-Sitosterol + NADPH + H+ + Oxygen <=> Stigmasterol + NADP+ + 2 H2O (R07489, EC 1.14.19.41). Catalysed by sterol 22-desaturase: 104096813.
- 24-Methylenecholesterol <=> 24-epi-Campesterol. 24-Methylenecholesterol + NADPH + H+ <=> 24-epi-Campesterol + NADP+ (R11096, EC 1.3.1.-). Catalysed by Delta24-sterol reductase: 104115531, 104115748.
- 24-epi-Campesterol <=> Brassicasterol. 24-epi-Campesterol + NADPH + H+ + Oxygen <=> Brassicasterol + NADP+ + 2 H2O (R11097, EC 1.14.19.41). Catalysed by sterol 22-desaturase: 104096813.
- Campest-4-en-3-one <=> 5alpha-Campestan-3-one. Campest-4-en-3-one + NADPH + H+ <=> 5alpha-Campestan-3-one + NADP+ (R07429, EC 1.3.1.22). Catalysed by steroid 5-alpha-reductase: 104097835, 104110240.
- Campestanol <=> 6-Deoxocathasterone. Campestanol + Oxygen + [Reduced NADPH---hemoprotein reductase] <=> 6-Deoxocathasterone + [Oxidized NADPH---hemoprotein reductase] + H2O (R07454, EC 1.14.14.178). Catalysed by steroid 22S-hydroxylase: 104115826; steroid 22S-hydroxylase: 104100965, 104104628.
- 6-Deoxocathasterone <=> 6-Deoxoteasterone. 6-Deoxocathasterone + Oxygen <=> 6-Deoxoteasterone + H2O (R07448, EC 1.14.-.-). Catalysed by 3-epi-6-deoxocathasterone 23-monooxygenase: 104118978; 3-epi-6-deoxocathasterone 23-monooxygenase: 104121493.
- 6-Deoxoteasterone <=> 3-Dehydro-6-deoxoteasterone. 6-Deoxoteasterone + [Reduced NADPH---hemoprotein reductase] + Oxygen <=> 3-Dehydro-6-deoxoteasterone + [Oxidized NADPH---hemoprotein reductase] + 2 H2O (R12965, EC 1.14.19.79). Catalysed by 3beta,22alpha-dihydroxysteroid 3-dehydrogenase: 104097076.
- 6-Oxocampestanol <=> Cathasterone. 6-Oxocampestanol + Oxygen + NADPH <=> Cathasterone + NADP+ + H2O (R07430, EC 1.14.13.-). Catalysed by steroid 22S-hydroxylase: 104115826.
- Cathasterone <=> Teasterone. Cathasterone + Oxygen + Reduced acceptor <=> Teasterone + H2O + Acceptor (R07431, EC 1.14.-.-). Catalysed by 3-epi-6-deoxocathasterone 23-monooxygenase: 104118978; 3-epi-6-deoxocathasterone 23-monooxygenase: 104121493.
- Typhasterol <=> Castasterone. Typhasterol + NADPH + H+ + Oxygen <=> Castasterone + NADP+ + H2O (R07470, EC 1.14.-.-). Catalysed by typhasterol/6-deoxotyphasterol 2alpha-hydroxylase: 104101557.
- trans,trans-Farnesyl diphosphate <=> ditrans,polycis-Polyprenyl diphosphate. trans,trans-Farnesyl diphosphate + n Isopentenyl diphosphate <=> ditrans,polycis-Polyprenyl diphosphate + n Diphosphate (R05556, EC 2.5.1.87). Catalysed by ditrans,polycis-polyprenyl diphosphate synthase: 104093249, 104093250, 104099358, 104104287, 104107818, 104108563, 104111351, 104114716, 104120911, 104121265.
- trans,trans-Farnesyl diphosphate <=> Vetispiradiene. trans,trans-Farnesyl diphosphate <=> Vetispiradiene + Diphosphate (R06523, EC 4.2.3.21). Catalysed by vetispiradiene synthase: 104109674.
- Vetispiradiene <=> Solavetivol. Vetispiradiene + [Reduced NADPH---hemoprotein reductase] + Oxygen <=> Solavetivol + [Oxidized NADPH---hemoprotein reductase] + H2O (R09576, EC 1.14.14.151). Catalysed by premnaspirodiene oxygenase: 104103514.
- Solavetivol <=> Solavetivone. Solavetivol + [Reduced NADPH---hemoprotein reductase] + Oxygen <=> Solavetivone + [Oxidized NADPH---hemoprotein reductase] + 2 H2O (R09577, EC 1.14.14.151). Catalysed by premnaspirodiene oxygenase: 104103514.
- trans,trans-Farnesyl diphosphate <=> alpha-Farnesene. trans,trans-Farnesyl diphosphate <=> alpha-Farnesene + Diphosphate (R08696, EC 4.2.3.46). Catalysed by alpha-farnesene synthase: 104107440, 104116491.
- trans,trans-Farnesyl diphosphate <=> S-Farnesyl protein. trans,trans-Farnesyl diphosphate + Protein-cysteine <=> S-Farnesyl protein + Diphosphate (R09844, EC 2.5.1.58). Catalysed by protein farnesyltransferase subunit beta: 104103977; protein farnesyltransferase/geranylgeranyltransferase type-1 subunit alpha: 104085976.
- S-Farnesyl protein <=> Protein C-terminal S-farnesyl-L-cysteine. S-Farnesyl protein + H2O <=> Protein C-terminal S-farnesyl-L-cysteine + Peptide (R09845, EC 3.4.24.84). Catalysed by STE24 endopeptidase: 104108131, 104119154; intramembrane prenyl-peptidase: 104106761.
- Protein C-terminal S-farnesyl-L-cysteine <=> Protein C-terminal S-farnesyl-L-cysteine methyl ester. S-Adenosyl-L-methionine + Protein C-terminal S-farnesyl-L-cysteine <=> S-Adenosyl-L-homocysteine + Protein C-terminal S-farnesyl-L-cysteine methyl ester (R04496, EC 2.1.1.100). Catalysed by protein-S-isoprenylcysteine O-methyltransferase: 104120910.
- Farnesylcysteine <=> 2-trans,6-trans-Farnesal. Farnesylcysteine + Oxygen + H2O <=> 2-trans,6-trans-Farnesal + L-Cysteine + Hydrogen peroxide (R09562, EC 1.8.3.5, 1.8.3.6). Catalysed by prenylcysteine oxidase / farnesylcysteine lyase: 104115921, 104118441.
- Protein C-terminal S-farnesyl-L-cysteine <=> Protein C-terminal S-farnesyl-L-cysteine methyl ester. Protein C-terminal S-farnesyl-L-cysteine + Methanol <=> Protein C-terminal S-farnesyl-L-cysteine methyl ester + H2O (R09846, EC 3.1.1.-). Catalysed by prenylcysteine alpha-carboxyl methylesterase: 104109557, 104114848.
- Lanosterol <=> 4,4-Dimethyl-5alpha-cholesta-8,14,24-trien-3beta-ol. Lanosterol + 6 Reduced ferredoxin + 6 H+ + 3 Oxygen <=> 4,4-Dimethyl-5alpha-cholesta-8,14,24-trien-3beta-ol + Formate + 6 Oxidized ferredoxin + 4 H2O (R12323, EC 1.14.15.36). Catalysed by sterol 14alpha-demethylase: 104096055.
- Zymosterol <=> 5alpha-Cholest-8-en-3beta-ol. Zymosterol + NADPH + H+ <=> 5alpha-Cholest-8-en-3beta-ol + NADP+ (R07498, EC 1.3.1.72). Catalysed by Delta24-sterol reductase: 104115531, 104115748.
- Acyl-carrier protein + Malonyl-CoA <=> Malonyl-[acyl-carrier protein]. Malonyl-CoA + Acyl-carrier protein <=> CoA + Malonyl-[acyl-carrier protein] (R01626, EC 2.3.1.39). Catalysed by [acyl-carrier-protein] S-malonyltransferase: 104098750.
- Acetyl-CoA + Oxaloacetate <=> Citrate. ATP + Citrate + CoA <=> ADP + Orthophosphate + Acetyl-CoA + Oxaloacetate (R00352, EC 2.3.3.8). Catalysed by ATP citrate (pro-S)-lyase: 104089256, 104094197, 104097957, 104114383, 104119401.
- Acetyl-CoA <=> Malonyl-CoA. ATP + Acetyl-CoA + HCO3- <=> ADP + Orthophosphate + Malonyl-CoA (R00742, EC 6.4.1.2). Catalysed by acetyl-CoA carboxylase, biotin carboxylase subunit: 104085384; acetyl-CoA carboxylase carboxyl transferase subunit alpha: 104086448, 104096520; acetyl-CoA carboxylase carboxyl transferase subunit beta: 117281255, accD (3776376); acetyl-CoA carboxylase biotin carboxyl carrier protein: 104085882, 104106267, 104109101; acetyl-CoA carboxylase / biotin carboxylase 1: 104089343, 104119668.
- Acetaldehyde <=> Acetate. Acetaldehyde + NAD+ + H2O <=> Acetate + NADH + H+ (R00710, EC 1.2.1.3). Catalysed by aldehyde dehydrogenase (NAD+): 104087371, 104089966, 104095555, 104105620, 104109643; aldehyde dehydrogenase family 7 member A1: 104107938.
- Acetate <=> Acetyl-CoA. ATP + Acetate + CoA <=> AMP + Diphosphate + Acetyl-CoA (R00235, EC 6.2.1.1). Catalysed by acetyl-CoA synthetase: 104108845, 104114412; acetate/butyrate---CoA ligase: 104087598, 104111985.
- Propanoyl-CoA + Acetyl-CoA <=> 2-Methylacetoacetyl-CoA. Propanoyl-CoA + Acetyl-CoA <=> CoA + 2-Methylacetoacetyl-CoA (R00927, EC 2.3.1.16). Catalysed by acetyl-CoA acyltransferase 1: 104111750, 104119786.
- cis-beta-D-Glucosyl-2-hydroxycinnamate <=> cis-2-Hydroxycinnamate. cis-beta-D-Glucosyl-2-hydroxycinnamate + H2O <=> cis-2-Hydroxycinnamate + D-Glucose (R04998, EC 3.2.1.21). Catalysed by beta-glucosidase: 104090602, 104099451, 104108570, 104121503; beta-glucosidase: 104085852, 104091760, 104098373, 104102999, 104103000, 104104561, 104107187, 104111787, 104112704, 104114036; beta-glucosidase: 104094910, 104095654, 104097812, 104100272, 104100274, 104102377, 104109728, 104115299, 104115503, 104120252.
- trans-Cinnamate <=> Cinnamoyl-CoA. ATP + trans-Cinnamate + CoA <=> AMP + Diphosphate + Cinnamoyl-CoA (R02255, EC 6.2.1.12). Catalysed by 4-coumarate--CoA ligase: 104091892, 104098370, 104098635, 104101623, 104103518, 104107247, 104110418, 104111197, 104117423, 104118040, 104120297.
- Cinnamoyl-CoA <=> p-Coumaroyl-CoA. Cinnamoyl-CoA + [Reduced NADPH---hemoprotein reductase] + Oxygen <=> p-Coumaroyl-CoA + [Oxidized NADPH---hemoprotein reductase] + H2O (R08815, EC 1.14.14.91). Catalysed by trans-cinnamate 4-monooxygenase: 104097044, 104101351, 104110622.
- p-Coumaroyl-CoA <=> p-Coumaroyl quinic acid. p-Coumaroyl-CoA + Quinate <=> CoA + p-Coumaroyl quinic acid (R07432, EC 2.3.1.133). Catalysed by shikimate O-hydroxycinnamoyltransferase: 104097590, 104098930, 104101077, 104101120, 104104372, 104104751, 104106456, 104106633, 104107206, 104108383, 104108722, 104108723, 104110116, 104112495, 104115385, 104116773, 104117432, 104118516, 104118713, 104118720, 104120177, 104121327.
- p-Coumaroyl quinic acid <=> Chlorogenate. p-Coumaroyl quinic acid + [Reduced NADPH---hemoprotein reductase] + Oxygen <=> Chlorogenate + [Oxidized NADPH---hemoprotein reductase] + H2O (R04342, EC 1.14.14.96). Catalysed by 5-O-(4-coumaroyl)-D-quinate 3'-monooxygenase: 104088297, 104092594, 104112912, 104119156.
- Caffeoyl-CoA <=> Chlorogenate. Caffeoyl-CoA + Quinate <=> CoA + Chlorogenate (R01945, EC 2.3.1.133). Catalysed by shikimate O-hydroxycinnamoyltransferase: 104097590, 104098930, 104101077, 104101120, 104104372, 104104751, 104106456, 104106633, 104107206, 104108383, 104108722, 104108723, 104110116, 104112495, 104115385, 104116773, 104117432, 104118516, 104118713, 104118720, 104120177, 104121327.
- Caffeoyl-CoA <=> Eriodictyol chalcone. Caffeoyl-CoA + 3 Malonyl-CoA <=> Eriodictyol chalcone + 4 CoA + 3 CO2 (R07988, EC 2.3.1.74). Catalysed by chalcone synthase: 104102692, 104102693, 104109127, 104111718.
- Very-long-chain acyl-CoA + Malonyl-CoA <=> Very-long-chain 3-oxoacyl-CoA. Very-long-chain acyl-CoA + Malonyl-CoA <=> Very-long-chain 3-oxoacyl-CoA + CO2 + CoA (R10825, EC 2.3.1.199). Catalysed by 3-ketoacyl-CoA synthase: 104089591, 104090580, 104091265, 104092160, 104093726, 104094094, 104094697, 104096686, 104096889, 104097411, 104099696, 104099697, 104100734, 104101657, 104106799, 104107087, 104117673, 104120474, 104120559, 104121520.
- Malonyl-CoA <=> Dodecanoyl-[acyl-carrier protein]. Malonyl-CoA + Acetyl-CoA <=> Dodecanoyl-[acyl-carrier protein] (R11671). Catalysed by 3-oxoacyl-[acyl-carrier protein] reductase: 104094870, 104104020, 104107234, 104108676, 104109083; enoyl-[acyl-carrier protein] reductase I: 104104756, 104109076, 104110523; [acyl-carrier-protein] S-malonyltransferase: 104098750.
- 4-Hydroxybenzoate + all-trans-Nonaprenyl diphosphate <=> 3-Nonaprenyl-4-hydroxybenzoate. all-trans-Nonaprenyl diphosphate + 4-Hydroxybenzoate <=> Diphosphate + 3-Nonaprenyl-4-hydroxybenzoate (R07273, EC 2.5.1.39). Catalysed by 4-hydroxybenzoate polyprenyltransferase: 104090133.
- (9Z,12Z,15Z)-Octadecatrienoic acid <=> 9(S)-HPOT. (9Z,12Z,15Z)-Octadecatrienoic acid + Oxygen <=> 9(S)-HPOT (R07864, EC 1.13.11.12). Catalysed by lipoxygenase: 104086420, 104086421, 104099694, 104100503, 104104553, 104110911.
- 9(S)-HPOT <=> 9,10-EOT. 9(S)-HPOT <=> 9,10-EOT + H2O (R07865, EC 4.2.1.92). Catalysed by hydroperoxide dehydratase: 104095966, 104108640, 104110801, 104117921.
- 9(S)-HPOT <=> 3,6-Nonadienal + 9-Oxononanoic acid. 9(S)-HPOT <=> 9-Oxononanoic acid + 3,6-Nonadienal (R07868). Catalysed by hydroperoxide lyase: 104111680.
- (9Z,12Z,15Z)-Octadecatrienoic acid <=> 2(R)-HPOT. (9Z,12Z,15Z)-Octadecatrienoic acid + Oxygen <=> 2(R)-HPOT (R12775, EC 1.13.11.92). Catalysed by fatty acid alpha-dioxygenase: 104093716, 104095551, 104096874.
- 13(S)-HPOT <=> 3-Hexenal + 12-Oxo-9(Z)-dodecenoic acid. 13(S)-HPOT <=> 12-Oxo-9(Z)-dodecenoic acid + 3-Hexenal (R07870). Catalysed by hydroperoxide lyase: 104111680.
- 3-Hexenal <=> 3-Hexenol. 3-Hexenal + NADH + H+ <=> 3-Hexenol + NAD+ (R10783, EC 1.1.1.1). Catalysed by alcohol dehydrogenase class-P: 104090195, 104115832.
- Mandelonitrile <=> Hydrogen cyanide. Mandelonitrile <=> Hydrogen cyanide + Benzaldehyde (R01767, EC 4.1.2.10). Catalysed by (R)-mandelonitrile lyase: 104107041.
- L-Cysteine + Hydrogen cyanide <=> 3-Cyano-L-alanine. L-Cysteine + Hydrogen cyanide <=> Hydrogen sulfide + 3-Cyano-L-alanine (R03524, EC 4.4.1.9). Catalysed by L-3-cyanoalanine synthase/ cysteine synthase: 104117492, 104118550.
- 3-Cyano-L-alanine <=> L-Aspartate. 3-Cyano-L-alanine + 2 H2O <=> L-Aspartate + Ammonia (R00486, EC 3.5.5.4). Catalysed by beta-cyano-L-alanine hydratase/nitrilase: 104091838, 104099483.
- L-Aspartate <=> Oxaloacetate. L-Aspartate + 2-Oxoglutarate <=> Oxaloacetate + L-Glutamate (R00355, EC 2.6.1.1). Catalysed by aspartate aminotransferase, chloroplastic: 104111195; aspartate aminotransferase, cytoplasmic: 104091393, 104109843; aspartate aminotransferase, mitochondrial: 104090398, 104115756.
- Oxaloacetate <=> Phosphoenolpyruvate. ATP + Oxaloacetate <=> ADP + Phosphoenolpyruvate + CO2 (R00341, EC 4.1.1.49). Catalysed by phosphoenolpyruvate carboxykinase (ATP): 104098342, 104114734.
- Pyruvate <=> Phosphoenolpyruvate. ATP + Pyruvate <=> ADP + Phosphoenolpyruvate (R00200, EC 2.7.1.40). Catalysed by pyruvate kinase: 104088963, 104090286, 104092161, 104094846, 104097319, 104097799, 104105453, 104111396, 104117817, 104118004, 104118299.
- Pyruvate <=> Acetyl-CoA. Pyruvate + CoA + NAD+ <=> Acetyl-CoA + CO2 + NADH + H+ (R00209, EC 1.2.1.104). Catalysed by pyruvate dehydrogenase E1 component subunit alpha: 104087631, 104106010, 104113919, 104115119; pyruvate dehydrogenase E1 component subunit beta: 104089851, 104106177, 104108270, 104115510, 104120301; dihydrolipoyl dehydrogenase: 104087490, 104090358, 104091597, 104098841, 104102072; pyruvate dehydrogenase E2 component (dihydrolipoyllysine-residue acetyltransferase): 104097323, 104098084, 104108652, 104114888, 104119381, 104121152.
- Phenylacetothiohydroximate <=> Benzyl-desulfoglucosinolate. UDP-glucose + Phenylacetothiohydroximate <=> UDP + Desulfoglucotropeolin (R03213, EC 2.4.1.195). Catalysed by N-hydroxythioamide S-beta-glucosyltransferase: 104087891.
- Caffeate <=> Caffeoyl-CoA. ATP + Caffeate + CoA <=> AMP + Diphosphate + Caffeoyl-CoA (R01943, EC 6.2.1.12). Catalysed by 4-coumarate--CoA ligase: 104091892, 104098370, 104098635, 104101623, 104103518, 104107247, 104110418, 104111197, 104117423, 104118040, 104120297.
- Caffeate <=> Ferulate. S-Adenosyl-L-methionine + Caffeate <=> S-Adenosyl-L-homocysteine + Ferulate (R03366, EC 2.1.1.68). Catalysed by caffeic acid 3-O-methyltransferase / acetylserotonin O-methyltransferase / flavone 3'-O-methyltransferase: 104093759, 104102219, 104112840, 104113085.
- Ferulate <=> Feruloyl-CoA. ATP + Ferulate + CoA <=> AMP + Diphosphate + Feruloyl-CoA (R02194, EC 6.2.1.12). Catalysed by 4-coumarate--CoA ligase: 104091892, 104098370, 104098635, 104101623, 104103518, 104107247, 104110418, 104111197, 104117423, 104118040, 104120297.
- 4-Hydroxy-3-methoxy-benzaldehyde <=> Vanillylamine. 4-Hydroxy-3-methoxy-benzaldehyde + L-Alanine <=> Vanillylamine + Pyruvate (R12622, EC 2.6.1.119). Catalysed by vanillin aminotransferase: 104094231.
- (6E)-8-Methylnon-6-enoyl-CoA + Vanillylamine <=> Capsaicin. (6E)-8-Methylnon-6-enoyl-CoA + Vanillylamine <=> Capsaicin + CoA (R12626, EC 2.3.2.35). Catalysed by capsaicin synthase: 104099491.
- 5-Hydroxyferuloyl-CoA <=> 5-Hydroxyconiferaldehyde. 5-Hydroxyferuloyl-CoA + NADPH + H+ <=> 5-Hydroxyconiferaldehyde + CoA + NADP+ (R06569, EC 1.2.1.44). Catalysed by cinnamoyl-CoA reductase: 104090926, 104121164.
- 5-Hydroxyconiferaldehyde <=> 5-Hydroxyconiferyl alcohol. 5-Hydroxyconiferaldehyde + NADPH + H+ <=> 5-Hydroxyconiferyl alcohol + NADP+ (R06570, EC 1.1.1.195). Catalysed by cinnamyl-alcohol dehydrogenase: 104086590, 104092443, 104114354, 104119462; cinnamyl-alcohol dehydrogenase: 104106576, 104115234, 104117760.
- 5-Hydroxyconiferyl alcohol <=> Sinapyl alcohol. 5-Hydroxyconiferyl alcohol + S-Adenosyl-L-methionine <=> Sinapyl alcohol + S-Adenosyl-L-homocysteine (R06577, EC 2.1.1.68). Catalysed by caffeic acid 3-O-methyltransferase / acetylserotonin O-methyltransferase / flavone 3'-O-methyltransferase: 104093759, 104102219, 104112840, 104113085.
- Sinapyl alcohol <=> Syringyl lignin (R03919, EC 1.11.1.7). Catalysed by peroxidase: 104084693, 104084860, 104085745, 104086498, 104086529, 104088314, 104089311, 104089561, 104089809, 104090400, 104090952, 104091124, 104091125, 104093718, 104093719, 104093747, 104094015, 104094109, 104094555, 104094568, 104094972, 104095506, 104095520, 104096057, 104096471, 104097469, 104097756, 104098335, 104098837, 104099053, 104099054, 104099057, 104099174, 104099248, 104099772, 104099773, 104099968, 104099995, 104100743, 104100861, 104101220, 104101620, 104101759, 104102129, 104103508, 104104172, 104104199, 104104464, 104105218, 104106202, 104106217, 104107054, 104107720, 104108143, 104108241, 104108537, 104109391, 104110141, 104111450, 104111707, 104111761, 104111835, 104111967, 104112002, 104112283, 104112459, 104112548, 104112578, 104112579, 104112837, 104113414, 104113735, 104113747, 104114031, 104114182, 104114274, 104114742, 104115114, 104115379, 104115380, 104115668, 104115669, 104116208, 104116546, 104117883, 104117942, 104118432, 104118746, 104119379, 104120333, 104120334, 104121074, 108944356, 108945092, 108947858; peroxiredoxin 6: 104105996.
- 5-Hydroxyferuloyl-CoA <=> Sinapoyl-CoA. 5-Hydroxyferuloyl-CoA + S-Adenosyl-L-methionine <=> Sinapoyl-CoA + S-Adenosyl-L-homocysteine (R06578, EC 2.1.1.104). Catalysed by caffeoyl-CoA O-methyltransferase: 104094412, 104095631, 104098960, 104098961, 104099503, 104113520.
- Feruloyl-CoA <=> 6-Hydroxyferuloyl-CoA. Feruloyl-CoA + 2-Oxoglutarate + Oxygen <=> 6-Hydroxyferuloyl-CoA + Succinate + CO2 (R11549, EC 1.14.11.61). Catalysed by feruloyl-CoA 6-hydroxylase: 104085679, 104085681, 104086193, 104106751, 104106843, 104106844, 104111996.
- Scopoletin <=> Scopolin. UDP-glucose + Scopoletin <=> UDP + Scopolin (R03594, EC 2.4.1.128). Catalysed by scopoletin glucosyltransferase: 104096339, 104113912.
- Scopoletin <=> Fraxetin. Scopoletin + 2-Oxoglutarate + Oxygen <=> Fraxetin + Succinate + CO2 (R12222, EC 1.14.11.60). Catalysed by scopoletin 8-hydroxylase: 104118671.
- Fraxetin <=> Sideretin. Fraxetin + [Reduced NADPH---hemoprotein reductase] + Oxygen <=> Sideretin + [Oxidized NADPH---hemoprotein reductase] + H2O (R12223, EC 1.14.14.164). Catalysed by fraxetin 5-hydroxylase: 104094857.
- Ferulate <=> 5-Hydroxyferulic acid. Ferulate + NADPH + H+ + Oxygen <=> 5-Hydroxyferulic acid + NADP+ + H2O (R07440, EC 1.14.13.-). Catalysed by ferulate-5-hydroxylase: 104086195, 104109108.
- 5-Hydroxyferulic acid <=> Sinapate. S-Adenosyl-L-methionine + 5-Hydroxyferulic acid <=> S-Adenosyl-L-homocysteine + Sinapate (R02379, EC 2.1.1.68). Catalysed by caffeic acid 3-O-methyltransferase / acetylserotonin O-methyltransferase / flavone 3'-O-methyltransferase: 104093759, 104102219, 104112840, 104113085.
- Sinapate <=> Sinapoyl-CoA. ATP + Sinapate + CoA <=> AMP + Diphosphate + Sinapoyl-CoA (R02221, EC 6.2.1.12). Catalysed by 4-coumarate--CoA ligase: 104091892, 104098370, 104098635, 104101623, 104103518, 104107247, 104110418, 104111197, 104117423, 104118040, 104120297.
- 5-Hydroxyferulic acid <=> 5-Hydroxyferuloyl-CoA. 5-Hydroxyferulic acid + CoA + ATP <=> 5-Hydroxyferuloyl-CoA + AMP + Diphosphate (R06583, EC 6.2.1.12). Catalysed by 4-coumarate--CoA ligase: 104091892, 104098370, 104098635, 104101623, 104103518, 104107247, 104110418, 104111197, 104117423, 104118040, 104120297.
- L-Tyrosine <=> 3,4-Dihydroxy-L-phenylalanine. Oxygen + 2 L-Tyrosine <=> 2 3,4-Dihydroxy-L-phenylalanine (R00031, EC 1.10.3.1). Catalysed by polyphenol oxidase: 104085920, 104087343, 104098486, 104104551, 104109162, 104115752, 104118749.
- 3,4-Dihydroxy-L-phenylalanine <=> Dopamine. 3,4-Dihydroxy-L-phenylalanine <=> Dopamine + CO2 (R02080, EC 4.1.1.28). Catalysed by aromatic-L-amino-acid/L-tryptophan decarboxylase: 104113878, 104121182.
- Dopamine <=> 3,4-Dihydroxyphenylacetaldehyde. Dopamine + H2O + Oxygen <=> 3,4-Dihydroxyphenylacetaldehyde + Ammonia + Hydrogen peroxide (R04300, EC 1.4.3.21). Catalysed by primary-amine oxidase: 104090200, 104092056, 104092059, 104096221, 104100798, 104107599, 104110987.
- L-Tyrosine <=> 3-(4-Hydroxyphenyl)pyruvate. L-Tyrosine + 2-Oxoglutarate <=> 3-(4-Hydroxyphenyl)pyruvate + L-Glutamate (R00734, EC 2.6.1.1, 2.6.1.5, 2.6.1.9). Catalysed by aspartate aminotransferase, chloroplastic: 104111195; tyrosine aminotransferase: 104104119, 104104136, 104104148, 104108282, 104119618; histidinol-phosphate aminotransferase: 104105751; aspartate aminotransferase, cytoplasmic: 104091393, 104109843; aspartate aminotransferase, mitochondrial: 104090398, 104115756; bifunctional aspartate aminotransferase and glutamate/aspartate-prephenate aminotransferase: 104111606.
- L-Tyrosine <=> Tyramine. L-Tyrosine <=> Tyramine + CO2 (R00736, EC 4.1.1.28). Catalysed by aromatic-L-amino-acid/L-tryptophan decarboxylase: 104113878, 104121182.
- Caffeic aldehyde <=> Caffeoyl-CoA. Caffeic aldehyde + CoA + NADP+ <=> Caffeoyl-CoA + NADPH + H+ (R01941, EC 1.2.1.44). Catalysed by cinnamoyl-CoA reductase: 104090926, 104121164.
- Caffeic aldehyde <=> Caffeyl alcohol. Caffeic aldehyde + NADPH + H+ <=> Caffeyl alcohol + NADP+ (R06571, EC 1.1.1.195). Catalysed by cinnamyl-alcohol dehydrogenase: 104086590, 104092443, 104114354, 104119462.
- Caffeyl alcohol <=> Coniferyl alcohol. Caffeyl alcohol + S-Adenosyl-L-methionine <=> Coniferyl alcohol + S-Adenosyl-L-homocysteine (R06575, EC 2.1.1.68). Catalysed by caffeic acid 3-O-methyltransferase / acetylserotonin O-methyltransferase / flavone 3'-O-methyltransferase: 104093759, 104102219, 104112840, 104113085.
- Coniferyl alcohol <=> Coniferin. UDP-glucose + Coniferyl alcohol <=> UDP + Coniferin (R02594, EC 2.4.1.111). Catalysed by coniferyl-alcohol glucosyltransferase: 104090143, 104102460, 104111131, 104114189, 104114378.
- Coniferyl alcohol <=> Guaiacyl lignin (R02596, EC 1.11.1.7). Catalysed by peroxidase: 104084693, 104084860, 104085745, 104086498, 104086529, 104088314, 104089311, 104089561, 104089809, 104090400, 104090952, 104091124, 104091125, 104093718, 104093719, 104093747, 104094015, 104094109, 104094555, 104094568, 104094972, 104095506, 104095520, 104096057, 104096471, 104097469, 104097756, 104098335, 104098837, 104099053, 104099054, 104099057, 104099174, 104099248, 104099772, 104099773, 104099968, 104099995, 104100743, 104100861, 104101220, 104101620, 104101759, 104102129, 104103508, 104104172, 104104199, 104104464, 104105218, 104106202, 104106217, 104107054, 104107720, 104108143, 104108241, 104108537, 104109391, 104110141, 104111450, 104111707, 104111761, 104111835, 104111967, 104112002, 104112283, 104112459, 104112548, 104112578, 104112579, 104112837, 104113414, 104113735, 104113747, 104114031, 104114182, 104114274, 104114742, 104115114, 104115379, 104115380, 104115668, 104115669, 104116208, 104116546, 104117883, 104117942, 104118432, 104118746, 104119379, 104120333, 104120334, 104121074, 108944356, 108945092, 108947858; peroxiredoxin 6: 104105996.
- Coniferyl alcohol <=> 5-Hydroxyconiferyl alcohol. Coniferyl alcohol + NADPH + H+ + Oxygen <=> 5-Hydroxyconiferyl alcohol + NADP+ + H2O (R06573, EC 1.14.13.-). Catalysed by ferulate-5-hydroxylase: 104086195, 104109108.
- Caffeic aldehyde <=> Coniferyl aldehyde. Caffeic aldehyde + S-Adenosyl-L-methionine <=> Coniferyl aldehyde + S-Adenosyl-L-homocysteine (R06574, EC 2.1.1.68). Catalysed by caffeic acid 3-O-methyltransferase / acetylserotonin O-methyltransferase / flavone 3'-O-methyltransferase: 104093759, 104102219, 104112840, 104113085.
- Coniferyl aldehyde <=> Ferulate. Coniferyl aldehyde + H2O + NAD+ <=> Ferulate + NADH + H+ (R05700, EC 1.2.1.68). Catalysed by coniferyl-aldehyde dehydrogenase: 104118179.
- Coniferyl aldehyde <=> Ferulate. Coniferyl aldehyde + H2O + NADP+ <=> Ferulate + NADPH + H+ (R05701, EC 1.2.1.68). Catalysed by coniferyl-aldehyde dehydrogenase: 104118179.
- 4-Coumaryl alcohol <=> 4-Hydroxycinnamyl alcohol 4-D-glucoside. UDP-glucose + 4-Coumaryl alcohol <=> UDP + 4-Hydroxycinnamyl alcohol 4-D-glucoside (R04005, EC 2.4.1.111). Catalysed by coniferyl-alcohol glucosyltransferase: 104090143, 104102460, 104111131, 104114189, 104114378.
- 4-Coumaryl alcohol <=> p-Hydroxyphenyl lignin (R04007, EC 1.11.1.7). Catalysed by peroxidase: 104084693, 104084860, 104085745, 104086498, 104086529, 104088314, 104089311, 104089561, 104089809, 104090400, 104090952, 104091124, 104091125, 104093718, 104093719, 104093747, 104094015, 104094109, 104094555, 104094568, 104094972, 104095506, 104095520, 104096057, 104096471, 104097469, 104097756, 104098335, 104098837, 104099053, 104099054, 104099057, 104099174, 104099248, 104099772, 104099773, 104099968, 104099995, 104100743, 104100861, 104101220, 104101620, 104101759, 104102129, 104103508, 104104172, 104104199, 104104464, 104105218, 104106202, 104106217, 104107054, 104107720, 104108143, 104108241, 104108537, 104109391, 104110141, 104111450, 104111707, 104111761, 104111835, 104111967, 104112002, 104112283, 104112459, 104112548, 104112578, 104112579, 104112837, 104113414, 104113735, 104113747, 104114031, 104114182, 104114274, 104114742, 104115114, 104115379, 104115380, 104115668, 104115669, 104116208, 104116546, 104117883, 104117942, 104118432, 104118746, 104119379, 104120333, 104120334, 104121074, 108944356, 108945092, 108947858; peroxiredoxin 6: 104105996.
- 5-O-Caffeoylshikimic acid <=> Caffeate. 5-O-Caffeoylshikimic acid + H2O <=> Caffeate + Shikimate (R10701, EC 3.1.1.-). Catalysed by caffeoylshikimate esterase: 104090174, 104106881, 104113974, 104116745, 104119860.
- Sinapoyl aldehyde <=> Sinapoyl-CoA. Sinapoyl aldehyde + CoA + NADP+ <=> Sinapoyl-CoA + NADPH + H+ (R02220, EC 1.2.1.44). Catalysed by cinnamoyl-CoA reductase: 104090926, 104121164.
- Sinapoyl aldehyde <=> Sinapate. Sinapoyl aldehyde + NAD+ + H2O <=> Sinapate + NADH + H+ (R07441, EC 1.2.1.68). Catalysed by coniferyl-aldehyde dehydrogenase: 104118179.
- Sinapoyl aldehyde <=> Sinapate. Sinapoyl aldehyde + NADP+ + H2O <=> Sinapate + NADPH + H+ (R07442, EC 1.2.1.68). Catalysed by coniferyl-aldehyde dehydrogenase: 104118179.
- Geranylgeranyl diphosphate <=> Phytyl diphosphate. Geranylgeranyl diphosphate + 3 H+ + 3 NADPH <=> Phytyl diphosphate + 3 NADP+ (R02063, EC 1.3.1.83). Catalysed by geranylgeranyl diphosphate/geranylgeranyl-bacteriochlorophyllide a reductase: 104107635, 104116841.
- Geranylgeranyl diphosphate <=> all-trans-Nonaprenyl diphosphate. Geranylgeranyl diphosphate + 5 Isopentenyl diphosphate <=> all-trans-Nonaprenyl diphosphate + 5 Diphosphate (R09251, EC 2.5.1.85). Catalysed by all-trans-nonaprenyl-diphosphate synthase: 104101158.
- ent-7alpha-Hydroxykaur-16-en-19-oic acid <=> 6beta,7beta-Dihydroxykaurenoic acid. ent-7alpha-Hydroxykaur-16-en-19-oic acid + [Reduced NADPH---hemoprotein reductase] + Oxygen <=> 6beta,7beta-Dihydroxykaurenoic acid + [Oxidized NADPH---hemoprotein reductase] + H2O (R06296, EC 1.14.14.107). Catalysed by ent-kaurenoic acid monooxygenase: 104087090.
- all-trans-Neurosporene <=> beta-Zeacarotene (R04801, EC 5.5.1.19). Catalysed by lycopene beta-cyclase: 104108950.
- Dimethylallyl diphosphate <=> tRNA containing 6-isopentenyladenosine. Dimethylallyl diphosphate + tRNA adenine <=> Diphosphate + tRNA containing 6-isopentenyladenosine (R01122, EC 2.5.1.75). Catalysed by tRNA dimethylallyltransferase: 104084848, 104093877.
- cis-Zeatin <=> O-beta-D-Glucopyranosyl-cis-zeatin. UDP-glucose + cis-Zeatin <=> UDP + O-beta-D-Glucopyranosyl-cis-zeatin (R07260, EC 2.4.1.215). Catalysed by cis-zeatin O-glucosyltransferase: 104084459, 104084460, 104086652, 104090153, 104091903, 104092935, 104094651, 104095794, 104095976, 104098088, 104104824, 104107713, 104112042, 104112243, 104115191, 104116572, 104117189, 104119044, 108944579.
- Dimethylallyl diphosphate <=> N6-(delta2-Isopentenyl)-adenosine 5'-monophosphate. Dimethylallyl diphosphate + AMP <=> Diphosphate + N6-(delta2-Isopentenyl)-adenosine 5'-monophosphate (R04038, EC 2.5.1.27). Catalysed by adenylate dimethylallyltransferase (cytokinin synthase): 104096377, 104098434, 104098852, 104102802, 104110738, 104118149, 104120683.
